# Biosynthesis of cofactors - Neisseria elongata
KEGG pathway nel01240
Organism: Neisseria elongata (Prokaryotes > Bacteria > Betaproteobacteria > Neisseria)
The steps and any description are KEGG's general ones. This genome's genes are matched to them by orthology.
Class: Pathway map

Heme biosynthesis, plants and bacteria, glutamate => heme (module M00121, complete in this genome):
1. L-Glutamate => L-Glutamyl-tRNA(Glu). tRNA(Glu) + L-Glutamate + ATP <=> L-Glutamyl-tRNA(Glu) + Diphosphate + AMP (R05578, EC 6.1.1.17). Catalysed by glutamyl-tRNA synthetase: NELON_00950.
2. L-Glutamyl-tRNA(Glu) => (S)-4-Amino-5-oxopentanoate. L-Glutamyl-tRNA(Glu) + NADPH + H+ <=> (S)-4-Amino-5-oxopentanoate + tRNA(Glu) + NADP+ (R04109, EC 1.2.1.70). Catalysed by glutamyl-tRNA reductase: NELON_05035.
3. (S)-4-Amino-5-oxopentanoate => 5-Aminolevulinate. 5-Aminolevulinate <=> (S)-4-Amino-5-oxopentanoate (R02272, EC 5.4.3.8). Catalysed by glutamate-1-semialdehyde 2,1-aminomutase: NELON_00970.
4. 5-Aminolevulinate => Porphobilinogen. 2 5-Aminolevulinate <=> Porphobilinogen + 2 H2O (R00036, EC 4.2.1.24). Catalysed by porphobilinogen synthase: NELON_09730.
5. Porphobilinogen => Hydroxymethylbilane. 4 Porphobilinogen + H2O <=> Hydroxymethylbilane + 4 Ammonia (R00084, EC 2.5.1.61). Catalysed by hydroxymethylbilane synthase: NELON_08745.
6. Hydroxymethylbilane => Uroporphyrinogen III. Hydroxymethylbilane <=> Uroporphyrinogen III + H2O (R03165, EC 4.2.1.75). Catalysed by uroporphyrinogen-III synthase: NELON_08740.
7. Uroporphyrinogen III => Coproporphyrinogen III. Uroporphyrinogen III <=> Coproporphyrinogen III + 4 CO2 (R03197, EC 4.1.1.37). Catalysed by uroporphyrinogen decarboxylase: NELON_11045.
8. Coproporphyrinogen III => Protoporphyrinogen IX. Coproporphyrinogen III + Oxygen <=> Protoporphyrinogen IX + 2 CO2 + 2 H2O (R03220, EC 1.3.3.3). Catalysed by coproporphyrinogen III oxidase: NELON_04030. Alternatively: Coproporphyrinogen III + 2 S-Adenosyl-L-methionine <=> Protoporphyrinogen IX + 2 CO2 + 2 L-Methionine + 2 5'-Deoxyadenosine (R06895, EC 1.3.98.3). Catalysed by oxygen-independent coproporphyrinogen III oxidase: NELON_10965.
9. Protoporphyrinogen IX => Protoporphyrin. Protoporphyrinogen IX + 3 Acceptor <=> Protoporphyrin + 3 Reduced acceptor (R12605, EC 1.3.99.-). Catalysed by protoporphyrinogen IX oxidase: NELON_11515.
10. Protoporphyrin => Heme. Protoporphyrin + Fe2+ <=> Heme + 2 H+ (R00310, EC 4.98.1.1). Catalysed by protoporphyrin/coproporphyrin ferrochelatase: NELON_03600.

Pimeloyl-ACP biosynthesis, BioC-BioH pathway, malonyl-ACP => pimeloyl-ACP (module M00572, complete in this genome):
1. Malonyl-[acyl-carrier protein] => Malonyl-[acp] methyl ester. S-Adenosyl-L-methionine + Malonyl-[acyl-carrier protein] <=> S-Adenosyl-L-homocysteine + Malonyl-[acp] methyl ester (R09543, EC 2.1.1.197). Catalysed by malonyl-CoA O-methyltransferase: NELON_00775, NELON_05790.
2. Malonyl-[acp] methyl ester => 3-Ketoglutaryl-[acp] methyl ester. Malonyl-[acp] methyl ester + Malonyl-[acyl-carrier protein] <=> 3-Ketoglutaryl-[acp] methyl ester + CO2 + Acyl-carrier protein (R10115, EC 2.3.1.179, 2.3.1.41). Catalysed by 3-oxoacyl-[acyl-carrier-protein] synthase I: NELON_03315, NELON_03805; 3-oxoacyl-[acyl-carrier-protein] synthase II: NELON_01670, NELON_03295.
3. 3-Ketoglutaryl-[acp] methyl ester => 3-Hydroxyglutaryl-[acp] methyl ester. 3-Ketoglutaryl-[acp] methyl ester + NADPH + H+ <=> 3-Hydroxyglutaryl-[acp] methyl ester + NADP+ (R10116, EC 1.1.1.100). Catalysed by 3-oxoacyl-[acyl-carrier protein] reductase: fabG (NELON_03300), fabG (NELON_04685).
4. 3-Hydroxyglutaryl-[acp] methyl ester => Enoylglutaryl-[acp] methyl ester. 3-Hydroxyglutaryl-[acp] methyl ester <=> Enoylglutaryl-[acp] methyl ester + H2O (R10117, EC 4.2.1.59). Catalysed by 3-hydroxyacyl-[acyl-carrier-protein] dehydratase: NELON_09615.
5. Enoylglutaryl-[acp] methyl ester => Glutaryl-[acp] methyl ester. Enoylglutaryl-[acp] methyl ester + NADPH + H+ <=> Glutaryl-[acp] methyl ester + NADP+ (R10118, EC 1.3.1.10). Catalysed by enoyl-[acyl-carrier protein] reductase I: NELON_10485.
6. Glutaryl-[acp] methyl ester => 3-Ketopimeloyl-[acp] methyl ester. Glutaryl-[acp] methyl ester + Malonyl-[acyl-carrier protein] <=> 3-Ketopimeloyl-[acp] methyl ester + CO2 + Acyl-carrier protein (R10119, EC 2.3.1.179, 2.3.1.41). Catalysed by 3-oxoacyl-[acyl-carrier-protein] synthase I: NELON_03315, NELON_03805; 3-oxoacyl-[acyl-carrier-protein] synthase II: NELON_01670, NELON_03295.
7. 3-Ketopimeloyl-[acp] methyl ester => 3-Hydroxypimeloyl-[acp] methyl ester. 3-Ketopimeloyl-[acp] methyl ester + NADPH + H+ <=> 3-Hydroxypimeloyl-[acp] methyl ester + NADP+ (R10120, EC 1.1.1.100). Catalysed by 3-oxoacyl-[acyl-carrier protein] reductase: fabG.
8. 3-Hydroxypimeloyl-[acp] methyl ester => Enoylpimeloyl-[acp] methyl ester. 3-Hydroxypimeloyl-[acp] methyl ester <=> Enoylpimeloyl-[acp] methyl ester + H2O (R10121, EC 4.2.1.59). Catalysed by 3-hydroxyacyl-[acyl-carrier-protein] dehydratase: NELON_09615.
9. Enoylpimeloyl-[acp] methyl ester => Pimeloyl-[acyl-carrier protein] methyl ester. Enoylpimeloyl-[acp] methyl ester + NADPH + H+ <=> Pimeloyl-[acyl-carrier protein] methyl ester + NADP+ (R10122, EC 1.3.1.10). Catalysed by enoyl-[acyl-carrier protein] reductase I: NELON_10485.
10. Pimeloyl-[acyl-carrier protein] methyl ester => Pimeloyl-[acyl-carrier protein]. Pimeloyl-[acyl-carrier protein] methyl ester + H2O <=> Pimeloyl-[acyl-carrier protein] + Methanol (R09725, EC 3.1.1.85). Catalysed by pimeloyl-[acyl-carrier protein] methyl ester esterase: NELON_01595.

Siroheme biosynthesis, glutamyl-tRNA => siroheme (module M00846, complete in this genome):
1. L-Glutamyl-tRNA(Glu) => (S)-4-Amino-5-oxopentanoate. Reaction R04109 (NELON_05035), as in step 2 of module M00121.
2. (S)-4-Amino-5-oxopentanoate => 5-Aminolevulinate. Reaction R02272 (NELON_00970), as in step 3 of module M00121.
3. 5-Aminolevulinate => Porphobilinogen. Reaction R00036 (NELON_09730), as in step 4 of module M00121.
4. Porphobilinogen => Hydroxymethylbilane. Reaction R00084 (NELON_08745), as in step 5 of module M00121.
5. Hydroxymethylbilane => Uroporphyrinogen III. Reaction R03165 (NELON_08740), as in step 6 of module M00121.
6. Uroporphyrinogen III => Precorrin 2. 2 S-Adenosyl-L-methionine + Uroporphyrinogen III <=> 2 S-Adenosyl-L-homocysteine + Precorrin 2 (R03194, EC 2.1.1.107). Catalysed by uroporphyrin-III C-methyltransferase / precorrin-2 dehydrogenase / sirohydrochlorin ferrochelatase: NELON_06625; uroporphyrin-III C-methyltransferase: NELON_08735.
7. Precorrin 2 => Sirohydrochlorin. Precorrin 2 + NAD+ <=> Sirohydrochlorin + NADH + H+ (R03947, EC 1.3.1.76). Catalysed by uroporphyrin-III C-methyltransferase / precorrin-2 dehydrogenase / sirohydrochlorin ferrochelatase: NELON_06625.
8. Sirohydrochlorin => Siroheme. Siroheme + 2 H+ <=> Fe2+ + Sirohydrochlorin (R02864, EC 4.99.1.4). Catalysed by uroporphyrin-III C-methyltransferase / precorrin-2 dehydrogenase / sirohydrochlorin ferrochelatase: NELON_06625.

Ubiquinone biosynthesis, O2-independent, prokaryotes, chorismate (+ polyprenyl-PP) => ubiquinol (module M00989, complete in this genome):
1. Chorismate <=> 4-Hydroxybenzoate. 4-Hydroxybenzoate + Pyruvate <=> Chorismate (R01302, EC 4.1.3.40). Catalysed by chorismate lyase: NELON_07170.
2. 4-Hydroxybenzoate + all-trans-Polyprenyl diphosphate => 4-Hydroxy-3-polyprenylbenzoate. all-trans-Polyprenyl diphosphate + 4-Hydroxybenzoate <=> 4-Hydroxy-3-polyprenylbenzoate + Diphosphate (R05000, EC 2.5.1.39). Catalysed by 4-hydroxybenzoate polyprenyltransferase: NELON_03355.
3. 4-Hydroxy-3-polyprenylbenzoate => 2-Polyprenylphenol. 2-Polyprenylphenol + CO2 <=> 4-Hydroxy-3-polyprenylbenzoate (R04985, EC 4.1.1.98). Catalysed by 4-hydroxy-3-polyprenylbenzoate decarboxylase: NELON_05900; flavin prenyltransferase: NELON_00495.
4. 2-Polyprenylphenol => 2-Polyprenyl-6-hydroxyphenol. 2-Polyprenylphenol + Prephenate + Acceptor <=> 2-Polyprenyl-6-hydroxyphenol + Phenylpyruvate + CO2 + Reduced acceptor (R13439, EC 1.97.1.15). Catalysed by 2-(all-trans-polyprenyl)phenol 6-hydroxylase (prephenate) UbiU: NELON_11205; 2-(all-trans-polyprenyl)phenol 6-hydroxylase (prephenate) UbiV: NELON_11200.
5. 2-Polyprenyl-6-hydroxyphenol => 2-Polyprenyl-6-methoxyphenol. 2-Polyprenyl-6-hydroxyphenol + S-Adenosyl-L-methionine <=> 2-Polyprenyl-6-methoxyphenol + S-Adenosyl-L-homocysteine (R08769, EC 2.1.1.222). Catalysed by 2-polyprenyl-6-hydroxyphenyl methylase / 3-demethylubiquinone-9 3-methyltransferase: NELON_00900.
6. 2-Polyprenyl-6-methoxyphenol => 2-Methoxy-6-all-trans-polyprenyl-1,4-benzoquinol. 2-Polyprenyl-6-methoxyphenol + Prephenate + Acceptor <=> 2-Methoxy-6-all-trans-polyprenyl-1,4-benzoquinol + Phenylpyruvate + CO2 + Reduced acceptor (R13440, EC 1.97.1.15). Catalysed by 2-(all-trans-polyprenyl)phenol 6-hydroxylase (prephenate) UbiU: NELON_11205; 2-(all-trans-polyprenyl)phenol 6-hydroxylase (prephenate) UbiV: NELON_11200.
7. 2-Methoxy-6-all-trans-polyprenyl-1,4-benzoquinol => 5-Methoxy-2-methyl-3-(all-trans-polyprenyl)benzene-1,4-diol. S-Adenosyl-L-methionine + 2-Methoxy-6-all-trans-polyprenyl-1,4-benzoquinol <=> S-Adenosyl-L-homocysteine + 5-Methoxy-2-methyl-3-(all-trans-polyprenyl)benzene-1,4-diol (R09737, EC 2.1.1.201). Catalysed by demethylmenaquinone methyltransferase / 2-methoxy-6-polyprenyl-1,4-benzoquinol methylase: NELON_07125.
8. 5-Methoxy-2-methyl-3-(all-trans-polyprenyl)benzene-1,4-diol => 3-Demethylubiquinol. 5-Methoxy-2-methyl-3-(all-trans-polyprenyl)benzene-1,4-diol + Prephenate + Acceptor <=> 3-Demethylubiquinol + Phenylpyruvate + CO2 + Reduced acceptor (R13441, EC 1.97.1.15). Catalysed by 2-(all-trans-polyprenyl)phenol 6-hydroxylase (prephenate) UbiU: NELON_11205; 2-(all-trans-polyprenyl)phenol 6-hydroxylase (prephenate) UbiV: NELON_11200.
9. 3-Demethylubiquinol => Ubiquinol. S-Adenosyl-L-methionine + 3-Demethylubiquinol <=> S-Adenosyl-L-homocysteine + Ubiquinol (R12657, EC 2.1.1.64). Catalysed by 2-polyprenyl-6-hydroxyphenyl methylase / 3-demethylubiquinone-9 3-methyltransferase: NELON_00900.

Tetrahydrofolate biosynthesis, GTP => THF (module M00126, complete in this genome):
1. GTP => Formamidopyrimidine nucleoside triphosphate. GTP + H2O <=> Formamidopyrimidine nucleoside triphosphate (R00428, EC 3.5.4.16). Catalysed by GTP cyclohydrolase IB: NELON_10495.
2. Formamidopyrimidine nucleoside triphosphate => 2,5-Diaminopyrimidine nucleoside triphosphate. Formamidopyrimidine nucleoside triphosphate + H2O <=> 2,5-Diaminopyrimidine nucleoside triphosphate + Formate (R05046, EC 3.5.4.16). Catalysed by GTP cyclohydrolase IB: NELON_10495.
3. 2,5-Diaminopyrimidine nucleoside triphosphate <=> 2,5-Diamino-6-(5'-triphosphoryl-3',4'-trihydroxy-2'-oxopentyl)-amino-4-oxopyrimidine (R05048, EC 3.5.4.16). Catalysed by GTP cyclohydrolase IB: NELON_10495.
4. 2,5-Diamino-6-(5'-triphosphoryl-3',4'-trihydroxy-2'-oxopentyl)-amino-4-oxopyrimidine => 7,8-Dihydroneopterin 3'-triphosphate. 7,8-Dihydroneopterin 3'-triphosphate + H2O <=> 2,5-Diamino-6-(5'-triphosphoryl-3',4'-trihydroxy-2'-oxopentyl)-amino-4-oxopyrimidine (R04639, EC 3.5.4.16). Catalysed by GTP cyclohydrolase IB: NELON_10495.
5. 7,8-Dihydroneopterin 3'-triphosphate => Dihydroneopterin phosphate. 7,8-Dihydroneopterin 3'-triphosphate + H2O <=> Dihydroneopterin phosphate + Diphosphate (R04638, EC 3.6.1.67). Catalysed by dihydroneopterin triphosphate diphosphatase: NELON_06410.
6. Dihydroneopterin phosphate => 7,8-Dihydroneopterin. Reaction R04621. No gene is listed for this step.
7. 7,8-Dihydroneopterin => 6-(Hydroxymethyl)-7,8-dihydropterin. 7,8-Dihydroneopterin <=> Glycolaldehyde + 6-(Hydroxymethyl)-7,8-dihydropterin (R03504, EC 4.1.2.25). Catalysed by 7,8-dihydroneopterin aldolase/epimerase/oxygenase: NELON_02760.
8. 6-(Hydroxymethyl)-7,8-dihydropterin => 6-Hydroxymethyl-7,8-dihydropterin diphosphate. ATP + 6-(Hydroxymethyl)-7,8-dihydropterin <=> AMP + 6-Hydroxymethyl-7,8-dihydropterin diphosphate (R03503, EC 2.7.6.3). Catalysed by 2-amino-4-hydroxy-6-hydroxymethyldihydropteridine diphosphokinase: NELON_08415.
9. From the product of step 7: 6-(Hydroxymethyl)-7,8-dihydropterin => Dihydropteroate. 6-(Hydroxymethyl)-7,8-dihydropterin + 4-Aminobenzoate <=> Dihydropteroate + H2O (R03066, EC 2.5.1.15). Catalysed by dihydropteroate synthase: NELON_04180.
10. From the product of step 8: 6-Hydroxymethyl-7,8-dihydropterin diphosphate => Dihydropteroate. 6-Hydroxymethyl-7,8-dihydropterin diphosphate + 4-Aminobenzoate <=> Diphosphate + Dihydropteroate (R03067, EC 2.5.1.15). Catalysed by dihydropteroate synthase: NELON_04180.
11. Dihydropteroate => Dihydrofolate. ATP + Dihydropteroate + L-Glutamate <=> ADP + Orthophosphate + Dihydrofolate (R02237, EC 6.3.2.12, 6.3.2.17). Catalysed by dihydrofolate synthase / folylpolyglutamate synthase: NELON_04335.
12. Dihydrofolate <=> Tetrahydrofolate. Tetrahydrofolate + NAD+ <=> Dihydrofolate + NADH + H+ (R00936, EC 1.5.1.3). Catalysed by dihydrofolate reductase: NELON_06690. Alternatively: Tetrahydrofolate + NADP+ <=> Dihydrofolate + NADPH + H+ (R00939, EC 1.5.1.3). Catalysed by dihydrofolate reductase: NELON_06690.

De novo pyrimidine biosynthesis, glutamine (+ PRPP) => UMP (module M00051, complete in this genome):
1. L-Glutamine => Carbamoyl phosphate. 2 ATP + L-Glutamine + HCO3- + H2O <=> 2 ADP + Orthophosphate + L-Glutamate + Carbamoyl phosphate (R00575, EC 6.3.5.5). Catalysed by carbamoyl-phosphate synthase large subunit: carB (NELON_03630); carbamoyl-phosphate synthase small subunit: NELON_02575.
2. Carbamoyl phosphate => N-Carbamoyl-L-aspartate. Carbamoyl phosphate + L-Aspartate <=> Orthophosphate + N-Carbamoyl-L-aspartate (R01397, EC 2.1.3.2). Catalysed by aspartate carbamoyltransferase catalytic subunit: NELON_01175; aspartate carbamoyltransferase regulatory subunit: NELON_01180.
3. N-Carbamoyl-L-aspartate => (S)-Dihydroorotate. (S)-Dihydroorotate + H2O <=> N-Carbamoyl-L-aspartate (R01993, EC 3.5.2.3). Catalysed by dihydroorotase: NELON_09840.
4. (S)-Dihydroorotate => Orotate. (S)-Dihydroorotate + Quinone <=> Orotate + Hydroquinone (R01868, EC 1.3.5.2). Catalysed by dihydroorotate dehydrogenase: NELON_11470.
5. Orotate + 5-Phospho-alpha-D-ribose 1-diphosphate => Orotidine 5'-phosphate. Orotidine 5'-phosphate + Diphosphate <=> Orotate + 5-Phospho-alpha-D-ribose 1-diphosphate (R01870, EC 2.4.2.10). Catalysed by orotate phosphoribosyltransferase: pyrE (NELON_09085).
6. Orotidine 5'-phosphate => UMP. Orotidine 5'-phosphate <=> UMP + CO2 (R00965, EC 4.1.1.23). Catalysed by orotidine-5'-phosphate decarboxylase: NELON_07260.

Pyrimidine ribonucleotide biosynthesis, UMP => UDP/UTP,CDP/CTP (module M00052, complete in this genome):
1. UMP <=> UDP. ATP + UMP <=> ADP + UDP (R00158, EC 2.7.4.22). Catalysed by uridylate kinase: NELON_01675.
2. UDP <=> UTP. ATP + UDP <=> ADP + UTP (R00156, EC 2.7.4.6). Catalysed by nucleoside-diphosphate kinase: NELON_04795.
3. UTP => CTP. ATP + UTP + Ammonia <=> ADP + Orthophosphate + CTP (R00571, EC 6.3.4.2). Catalysed by CTP synthase: pyrG (NELON_06430). Alternatively: ATP + UTP + L-Glutamine + H2O <=> ADP + Orthophosphate + CTP + L-Glutamate (R00573, EC 6.3.4.2). Catalysed by CTP synthase: pyrG.
4. CTP <=> CDP. ATP + CDP <=> ADP + CTP (R00570, EC 2.7.4.6). Catalysed by nucleoside-diphosphate kinase: NELON_04795.

NAD biosynthesis, aspartate => quinolinate => NAD (module M00115, complete in this genome):
1. L-Aspartate => Iminoaspartate. L-Aspartate + Oxygen <=> Iminoaspartate + Hydrogen peroxide (R00481, EC 1.4.3.16). Catalysed by L-aspartate oxidase: NELON_06710.
2. Iminoaspartate => Quinolinate. Quinolinate + 2 H2O + Orthophosphate <=> Iminoaspartate + Glycerone phosphate (R04292, EC 2.5.1.72). Catalysed by quinolinate synthase: NELON_06715.
3. Quinolinate => Nicotinate D-ribonucleotide. Nicotinate D-ribonucleotide + Diphosphate + CO2 <=> Quinolinate + 5-Phospho-alpha-D-ribose 1-diphosphate (R03348, EC 2.4.2.19). Catalysed by nicotinate-nucleotide pyrophosphorylase (carboxylating): NELON_06725.
4. Nicotinate D-ribonucleotide => Deamino-NAD+. ATP + Nicotinate D-ribonucleotide <=> Diphosphate + Deamino-NAD+ (R03005, EC 2.7.7.18). Catalysed by nicotinate-nucleotide adenylyltransferase: NELON_00355.
5. Deamino-NAD+ => NAD+. ATP + Deamino-NAD+ + Ammonia <=> AMP + Diphosphate + NAD+ (R00189, EC 6.3.1.5). Catalysed by NAD+ synthase: NELON_07635.

Coenzyme A biosynthesis, pantothenate => CoA (module M00120, complete in this genome):
1. Pantothenate => D-4'-Phosphopantothenate. ATP + Pantothenate <=> ADP + D-4'-Phosphopantothenate (R03018, EC 2.7.1.33). Catalysed by biotin---[acetyl-CoA-carboxylase] ligase / type III pantothenate kinase: NELON_10895.
2. D-4'-Phosphopantothenate => (R)-4'-Phosphopantothenoyl-L-cysteine. CTP + D-4'-Phosphopantothenate + L-Cysteine <=> CMP + Diphosphate + (R)-4'-Phosphopantothenoyl-L-cysteine (R04231, EC 6.3.2.5). Catalysed by phosphopantothenoylcysteine decarboxylase / phosphopantothenate---cysteine ligase: NELON_07935.
3. (R)-4'-Phosphopantothenoyl-L-cysteine => Pantetheine 4'-phosphate. (R)-4'-Phosphopantothenoyl-L-cysteine <=> Pantetheine 4'-phosphate + CO2 (R03269, EC 4.1.1.36). Catalysed by phosphopantothenoylcysteine decarboxylase / phosphopantothenate---cysteine ligase: NELON_07935.
4. Pantetheine 4'-phosphate => Dephospho-CoA. ATP + Pantetheine 4'-phosphate <=> Diphosphate + Dephospho-CoA (R03035, EC 2.7.7.3). Catalysed by pantetheine-phosphate adenylyltransferase: NELON_02365.
5. Dephospho-CoA => CoA. ATP + Dephospho-CoA <=> ADP + CoA (R00130, EC 2.7.1.24). Catalysed by dephospho-CoA kinase: NELON_11335.

Adenine ribonucleotide biosynthesis, IMP => ADP,ATP (module M00049, complete in this genome):
1. IMP => N6-(1,2-Dicarboxyethyl)-AMP. GTP + IMP + L-Aspartate <=> GDP + Orthophosphate + N6-(1,2-Dicarboxyethyl)-AMP (R01135, EC 6.3.4.4). Catalysed by adenylosuccinate synthase: NELON_06550.
2. N6-(1,2-Dicarboxyethyl)-AMP => AMP. N6-(1,2-Dicarboxyethyl)-AMP <=> Fumarate + AMP (R01083, EC 4.3.2.2). Catalysed by adenylosuccinate lyase: NELON_01315.
3. AMP => ADP. ATP + AMP <=> 2 ADP (R00127, EC 2.7.4.3). Catalysed by adenylate kinase: NELON_05065.
4. ADP => ATP. ATP + NDP <=> ADP + Nucleoside triphosphate (R00331, EC 2.7.4.6). Catalysed by nucleoside-diphosphate kinase: NELON_04795.

C1-unit interconversion, prokaryotes (module M00140, complete in this genome):
1. Tetrahydrofolate => 5,10-Methylenetetrahydrofolate. 5,10-Methylenetetrahydrofolate + Glycine + H2O <=> Tetrahydrofolate + L-Serine (R00945, EC 2.1.2.1). Catalysed by glycine hydroxymethyltransferase: glyA (NELON_09740).
2. 5,10-Methylenetetrahydrofolate <=> 5,10-Methenyltetrahydrofolate. 5,10-Methylenetetrahydrofolate + NADP+ <=> 5,10-Methenyltetrahydrofolate + NADPH (R01220, EC 1.5.1.5). Catalysed by methylenetetrahydrofolate dehydrogenase (NADP+) / methenyltetrahydrofolate cyclohydrolase: NELON_10920.
3. 5,10-Methenyltetrahydrofolate <=> 10-Formyltetrahydrofolate. 5,10-Methenyltetrahydrofolate + H2O <=> 10-Formyltetrahydrofolate + H+ (R01655, EC 3.5.4.9). Catalysed by methylenetetrahydrofolate dehydrogenase (NADP+) / methenyltetrahydrofolate cyclohydrolase: NELON_10920.
4. 10-Formyltetrahydrofolate => Tetrahydrofolate. Tetrahydrofolate + Formate + ATP <=> ADP + Orthophosphate + 10-Formyltetrahydrofolate (R00943, EC 6.3.4.3). Catalysed by formate--tetrahydrofolate ligase: NELON_01295.

Lipoic acid biosynthesis, plants and bacteria, octanoyl-ACP => dihydrolipoyl-E2/H (module M00881, complete in this genome):
1. Octanoyl-[acp] => [Lipoyl-carrier protein E2]-N6-octanoyl-L-lysine. Octanoyl-[acp] + Lipoyl-carrier protein E2 <=> [Lipoyl-carrier protein E2]-N6-octanoyl-L-lysine + Acyl-carrier protein (R12427, EC 2.3.1.181). Catalysed by lipoyl(octanoyl) transferase: NELON_06355.
2. [Lipoyl-carrier protein E2]-N6-octanoyl-L-lysine => Enzyme N6-(dihydrolipoyl)lysine. [Lipoyl-carrier protein E2]-N6-octanoyl-L-lysine + [Fe-S] cluster scaffold protein carrying a [4Fe-4S]2+ cluster + 2 S-Adenosyl-L-methionine + 2 Reduced [2Fe-2S] ferredoxin + 8 H+ <=> Enzyme N6-(dihydrolipoyl)lysine + [Fe-S] cluster scaffold protein + 2 Hydrogen sulfide + 4 Fe2+ + 2 L-Methionine + 2 5'-Deoxyadenosine + 2 Oxidized [2Fe-2S] ferredoxin (R12423, EC 2.8.1.8). Catalysed by lipoyl synthase: NELON_06350.
3. From the substrate of step 1: Octanoyl-[acp] => [Glycine cleavage system H]-N6-octanoyl-L-lysine. Octanoyl-[acp] + Glycine cleavage system H <=> [Glycine cleavage system H]-N6-octanoyl-L-lysine + Acyl-carrier protein (R12428, EC 2.3.1.181). Catalysed by lipoyl(octanoyl) transferase: NELON_06355.
4. [Glycine cleavage system H]-N6-octanoyl-L-lysine => Dihydrolipoylprotein. [Glycine cleavage system H]-N6-octanoyl-L-lysine + [Fe-S] cluster scaffold protein carrying a [4Fe-4S]2+ cluster + 2 S-Adenosyl-L-methionine + 2 Reduced [2Fe-2S] ferredoxin + 8 H+ <=> Dihydrolipoylprotein + [Fe-S] cluster scaffold protein + 2 Hydrogen sulfide + 4 Fe2+ + 2 L-Methionine + 2 5'-Deoxyadenosine + 2 Oxidized [2Fe-2S] ferredoxin (R12424, EC 2.8.1.8). Catalysed by lipoyl synthase: NELON_06350.

Glutathione biosynthesis, glutamate => glutathione (module M00118, complete in this genome):
1. L-Glutamate => gamma-L-Glutamyl-L-cysteine. ATP + L-Glutamate + L-Cysteine <=> ADP + Orthophosphate + gamma-L-Glutamyl-L-cysteine (R00894, EC 6.3.2.2). Catalysed by glutamate---cysteine ligase: NELON_05480.
2. gamma-L-Glutamyl-L-cysteine => Glutathione. ATP + gamma-L-Glutamyl-L-cysteine + Glycine <=> ADP + Orthophosphate + Glutathione (R00497, EC 6.3.2.3). Catalysed by glutathione synthase: NELON_09675.

Riboflavin biosynthesis, plants and bacteria, GTP => riboflavin/FMN/FAD (module M00125, partly present):
1. GTP => 2,5-Diamino-6-(5-phospho-D-ribosylamino)pyrimidin-4(3H)-one. GTP + 4 H2O <=> Formate + 2,5-Diamino-6-(5-phospho-D-ribosylamino)pyrimidin-4(3H)-one + 2 Orthophosphate (R00425, EC 3.5.4.25). Catalysed by GTP cyclohydrolase II: NELON_05340, NELON_05775; 3,4-dihydroxy 2-butanone 4-phosphate synthase / GTP cyclohydrolase II: NELON_04310.
2. 2,5-Diamino-6-(5-phospho-D-ribosylamino)pyrimidin-4(3H)-one => 5-Amino-6-(5'-phosphoribosylamino)uracil. 2,5-Diamino-6-(5-phospho-D-ribosylamino)pyrimidin-4(3H)-one + H2O <=> 5-Amino-6-(5'-phosphoribosylamino)uracil + Ammonia (R03459, EC 3.5.4.26). Catalysed by diaminohydroxyphosphoribosylaminopyrimidine deaminase / 5-amino-6-(5-phosphoribosylamino)uracil reductase: NELON_02065.
3. 5-Amino-6-(5'-phosphoribosylamino)uracil => 5-Amino-6-(5'-phospho-D-ribitylamino)uracil. 5-Amino-6-(5'-phospho-D-ribitylamino)uracil + NADP+ <=> 5-Amino-6-(5'-phosphoribosylamino)uracil + NADPH + H+ (R03458, EC 1.1.1.193). Catalysed by diaminohydroxyphosphoribosylaminopyrimidine deaminase / 5-amino-6-(5-phosphoribosylamino)uracil reductase: NELON_02065.
4. 5-Amino-6-(5'-phospho-D-ribitylamino)uracil => 5-Amino-6-(1-D-ribitylamino)uracil. Reaction R07280. No gene is listed for this step.
5. New starting compound: D-Ribulose 5-phosphate => L-3,4-Dihydroxybutan-2-one 4-phosphate. D-Ribulose 5-phosphate <=> L-3,4-Dihydroxybutan-2-one 4-phosphate + Formate (R07281, EC 4.1.99.12). Catalysed by 3,4-dihydroxy 2-butanone 4-phosphate synthase / GTP cyclohydrolase II: NELON_04310.
6. 5-Amino-6-(1-D-ribitylamino)uracil + L-3,4-Dihydroxybutan-2-one 4-phosphate => 6,7-Dimethyl-8-(D-ribityl)lumazine. 5-Amino-6-(1-D-ribitylamino)uracil + L-3,4-Dihydroxybutan-2-one 4-phosphate <=> 6,7-Dimethyl-8-(D-ribityl)lumazine + 2 H2O + Orthophosphate (R04457, EC 2.5.1.78). Catalysed by 6,7-dimethyl-8-ribityllumazine synthase: NELON_04365.
7. 6,7-Dimethyl-8-(D-ribityl)lumazine => Riboflavin. 2 6,7-Dimethyl-8-(D-ribityl)lumazine <=> Riboflavin + 5-Amino-6-(1-D-ribitylamino)uracil (R00066, EC 2.5.1.9). Catalysed by riboflavin synthase: NELON_07190.
8. Riboflavin => FMN. ATP + Riboflavin <=> ADP + FMN (R00549, EC 2.7.1.26). Catalysed by riboflavin kinase / FMN adenylyltransferase: NELON_10855.
9. FMN => FAD. ATP + FMN <=> Diphosphate + FAD (R00161, EC 2.7.7.2). Catalysed by riboflavin kinase / FMN adenylyltransferase: NELON_10855.

Thiamine biosynthesis, prokaryotes, AIR (+ DXP/glycine) => TMP/TPP (module M00895, partly present):
1. Sulfur-carrier protein => Adenylyl-[sulfur-carrier protein]. Reaction R07459. No gene is listed for this step.
2. Adenylyl-[sulfur-carrier protein] => Thiocarboxy-[sulfur-carrier protein]. Reaction R07461. No gene is listed for this step.
3. New starting compound: Glycine => Iminoglycine. Glycine + Oxygen <=> Iminoglycine + Hydrogen peroxide (R07463, EC 1.4.3.19). Catalysed by glycine oxidase: NELON_02175.
4. 1-Deoxy-D-xylulose 5-phosphate + Iminoglycine + Thiocarboxy-[sulfur-carrier protein] => 2-[(2R,5Z)-2-Carboxy-4-methylthiazol-5(2H)-ylidene]ethyl phosphate. 1-Deoxy-D-xylulose 5-phosphate + Iminoglycine + Thiocarboxy-[sulfur-carrier protein] <=> 2-[(2R,5Z)-2-Carboxy-4-methylthiazol-5(2H)-ylidene]ethyl phosphate + Sulfur-carrier protein + 2 H2O (R10247, EC 2.8.1.10). Catalysed by thiazole synthase: NELON_02160.
5. 2-[(2R,5Z)-2-Carboxy-4-methylthiazol-5(2H)-ylidene]ethyl phosphate => 2-(2-Carboxy-4-methylthiazol-5-yl)ethyl phosphate. Reaction R09977. No gene is listed for this step.
6. New starting compound: Aminoimidazole ribotide => 4-Amino-2-methyl-5-(phosphooxymethyl)pyrimidine. Aminoimidazole ribotide + S-Adenosyl-L-methionine <=> 4-Amino-2-methyl-5-(phosphooxymethyl)pyrimidine + 5'-Deoxyadenosine + L-Methionine + Formate + CO (R03472, EC 4.1.99.17). Catalysed by phosphomethylpyrimidine synthase: NELON_11175.
7. 4-Amino-2-methyl-5-(phosphooxymethyl)pyrimidine => 4-Amino-5-hydroxymethyl-2-methylpyrimidine diphosphate. ATP + 4-Amino-2-methyl-5-(phosphooxymethyl)pyrimidine <=> ADP + 4-Amino-5-hydroxymethyl-2-methylpyrimidine diphosphate (R04509, EC 2.7.4.7). Catalysed by hydroxymethylpyrimidine/phosphomethylpyrimidine kinase: NELON_03730.
8. 4-Amino-5-hydroxymethyl-2-methylpyrimidine diphosphate + 2-(2-Carboxy-4-methylthiazol-5-yl)ethyl phosphate => Thiamin monophosphate. 4-Amino-5-hydroxymethyl-2-methylpyrimidine diphosphate + 2-(2-Carboxy-4-methylthiazol-5-yl)ethyl phosphate <=> Thiamin monophosphate + Diphosphate + CO2 (R10712, EC 2.5.1.3). Catalysed by thiamine-phosphate pyrophosphorylase: NELON_02170.
9. Thiamin monophosphate => Thiamin diphosphate. ATP + Thiamin monophosphate <=> ADP + Thiamin diphosphate (R00617, EC 2.7.4.16). Catalysed by thiamine-monophosphate kinase: NELON_10945.

Pyridoxal phosphate biosynthesis, erythrose-4P => pyridoxal-P (module M00124, partly present):
1. D-Erythrose 4-phosphate <=> 4-Phospho-D-erythronate. Reaction R01825. No gene is listed for this step.
2. 4-Phospho-D-erythronate <=> 2-Oxo-3-hydroxy-4-phosphobutanoate. Reaction R04210. No gene is listed for this step.
3. 2-Oxo-3-hydroxy-4-phosphobutanoate <=> O-Phospho-4-hydroxy-L-threonine. O-Phospho-4-hydroxy-L-threonine + 2-Oxoglutarate <=> 2-Oxo-3-hydroxy-4-phosphobutanoate + L-Glutamate (R05085, EC 2.6.1.52). Catalysed by phosphoserine aminotransferase: NELON_02710.
4. O-Phospho-4-hydroxy-L-threonine => 2-Amino-3-oxo-4-phosphonooxybutyrate. O-Phospho-4-hydroxy-L-threonine + NAD+ <=> 2-Amino-3-oxo-4-phosphonooxybutyrate + NADH + H+ (R05681, EC 1.1.1.262). Catalysed by 4-hydroxythreonine-4-phosphate dehydrogenase: NELON_00475.
5. 2-Amino-3-oxo-4-phosphonooxybutyrate => 3-Amino-2-oxopropyl phosphate. 2-Amino-3-oxo-4-phosphonooxybutyrate <=> 3-Amino-2-oxopropyl phosphate + CO2 (R07406, EC 1.1.1.262). Catalysed by 4-hydroxythreonine-4-phosphate dehydrogenase: NELON_00475.
6. 3-Amino-2-oxopropyl phosphate => Pyridoxine phosphate. 3-Amino-2-oxopropyl phosphate + 1-Deoxy-D-xylulose 5-phosphate <=> Pyridoxine phosphate + Orthophosphate + 2 H2O (R05838, EC 2.6.99.2). Catalysed by pyridoxine 5-phosphate synthase: NELON_07220.
7. Pyridoxine phosphate => Pyridoxal phosphate. Pyridoxine phosphate + Oxygen <=> Hydrogen peroxide + Pyridoxal phosphate (R00278, EC 1.4.3.5). Catalysed by pyridoxamine 5'-phosphate oxidase: NELON_03725.

Pantothenate biosynthesis, valine/L-aspartate => pantothenate (module M00119, partly present):
1. L-Valine <=> 3-Methyl-2-oxobutanoic acid. L-Valine + 2-Oxoglutarate <=> 3-Methyl-2-oxobutanoic acid + L-Glutamate (R01214, EC 2.6.1.42). Catalysed by branched-chain amino acid aminotransferase: NELON_07090.
2. 3-Methyl-2-oxobutanoic acid => 2-Dehydropantoate. 5,10-Methylenetetrahydrofolate + 3-Methyl-2-oxobutanoic acid + H2O <=> Tetrahydrofolate + 2-Dehydropantoate (R01226, EC 2.1.2.11). Catalysed by 3-methyl-2-oxobutanoate hydroxymethyltransferase: panB (NELON_08425).
3. 2-Dehydropantoate => (R)-Pantoate. Reaction R02472. No gene is listed for this step.
4. New starting compound: L-Aspartate => beta-Alanine. L-Aspartate <=> beta-Alanine + CO2 (R00489, EC 4.1.1.11). Catalysed by aspartate 1-decarboxylase: NELON_07895.
5. (R)-Pantoate + beta-Alanine => Pantothenate. ATP + (R)-Pantoate + beta-Alanine <=> AMP + Diphosphate + Pantothenate (R02473, EC 6.3.2.1). Catalysed by pantoate--beta-alanine ligase: NELON_07810.

Biotin biosynthesis, pimeloyl-ACP/CoA => biotin (module M00123, partly present):
1. Pimeloyl-[acyl-carrier protein] => 8-Amino-7-oxononanoate. Reaction R10124. No gene is listed for this step.
2. New starting compound: Pimeloyl-CoA => 8-Amino-7-oxononanoate. Reaction R03210. No gene is listed for this step.
3. 8-Amino-7-oxononanoate => 7,8-Diaminononanoate. S-Adenosyl-L-methionine + 8-Amino-7-oxononanoate <=> S-Adenosyl-4-methylthio-2-oxobutanoate + 7,8-Diaminononanoate (R03231, EC 2.6.1.62). Catalysed by adenosylmethionine---8-amino-7-oxononanoate aminotransferase: NELON_02370.
4. 7,8-Diaminononanoate => Dethiobiotin. ATP + 7,8-Diaminononanoate + CO2 <=> ADP + Orthophosphate + Dethiobiotin (R03182, EC 6.3.3.3). Catalysed by dethiobiotin synthetase: NELON_02375.
5. Dethiobiotin => Biotin. Dethiobiotin + Sulfur donor + 2 S-Adenosyl-L-methionine + 2 e- + 2 H+ <=> Biotin + 2 L-Methionine + 2 5'-Deoxyadenosine (R01078, EC 2.8.1.6). Catalysed by biotin synthase: NELON_09235.

Further reactions:
- Demethylmenaquinol => Menaquinol. Demethylmenaquinol + S-Adenosyl-L-methionine <=> Menaquinol + S-Adenosyl-L-homocysteine (R09736, EC 2.1.1.163). Catalysed by demethylmenaquinone methyltransferase / 2-methoxy-6-polyprenyl-1,4-benzoquinol methylase: NELON_07125.
- Coproporphyrin III => Fe-coproporphyrin III. Fe-coproporphyrin III + 2 H+ <=> Coproporphyrin III + Fe2+ (R11329, EC 4.99.1.9). Catalysed by protoporphyrin/coproporphyrin ferrochelatase: NELON_03600.
- D-Glucose 1-phosphate => UDP-glucose. UTP + D-Glucose 1-phosphate <=> Diphosphate + UDP-glucose (R00289, EC 2.7.7.9). Catalysed by UTP--glucose-1-phosphate uridylyltransferase: NELON_09335.
- (8S)-3',8-Cyclo-7,8-dihydroguanosine 5'-triphosphate => Precursor Z. (8S)-3',8-Cyclo-7,8-dihydroguanosine 5'-triphosphate + H2O <=> Precursor Z + Diphosphate (R11372, EC 4.6.1.17). Catalysed by cyclic pyranopterin monophosphate synthase: NELON_10925.
- 3-Aminopropanal => beta-Alanine. 3-Aminopropanal + NAD+ + H2O <=> beta-Alanine + NADH + H+ (R00904, EC 1.2.1.3). Catalysed by aldehyde dehydrogenase (NAD+): NELON_09695.
- 8-Amino-7-(carboxyamino)nonanoate => Dethiobiotin. 8-Amino-7-(carboxyamino)nonanoate + ATP <=> Dethiobiotin + ADP + Orthophosphate (R12934, EC 6.3.3.3). Catalysed by dethiobiotin synthetase: NELON_02375.
- Chorismate => 4-Amino-4-deoxychorismate. Chorismate + L-Glutamine <=> 4-Amino-4-deoxychorismate + L-Glutamate (R01716, EC 2.6.1.85). Catalysed by para-aminobenzoate synthetase / 4-amino-4-deoxychorismate lyase: NELON_05920.
- 4-Amino-4-deoxychorismate => 4-Aminobenzoate. 4-Amino-4-deoxychorismate <=> 4-Aminobenzoate + Pyruvate (R05553, EC 4.1.3.38). Catalysed by para-aminobenzoate synthetase / 4-amino-4-deoxychorismate lyase: NELON_05920.
- Phylloquinone => Phylloquinol. Phylloquinone + NADH + H+ <=> Phylloquinol + NAD+ (R03816, EC 1.6.5.2). Catalysed by NAD(P)H dehydrogenase (quinone): NELON_09350.
- GTP => 7,8-Dihydroneopterin 3'-triphosphate. GTP + H2O <=> 7,8-Dihydroneopterin 3'-triphosphate + Formate (R00424, EC 3.5.4.16). Catalysed by GTP cyclohydrolase IB: NELON_10495.
- 7,8-Dihydroneopterin 3'-triphosphate => 6-Pyruvoyltetrahydropterin. 7,8-Dihydroneopterin 3'-triphosphate <=> 6-Pyruvoyltetrahydropterin + Triphosphate (R04286, EC 4.2.3.12). Catalysed by 6-pyruvoyltetrahydropterin/6-carboxytetrahydropterin synthase: NELON_07390.
- 4-Methyl-5-(2-phosphooxyethyl)thiazole + 4-Amino-5-hydroxymethyl-2-methylpyrimidine diphosphate => Thiamin monophosphate. 4-Amino-5-hydroxymethyl-2-methylpyrimidine diphosphate + 4-Methyl-5-(2-phosphooxyethyl)thiazole <=> Diphosphate + Thiamin monophosphate (R03223, EC 2.5.1.3). Catalysed by thiamine-phosphate pyrophosphorylase: NELON_02170.
- Menaquinone => Menaquinol. Menaquinone + H+ + NADH <=> Menaquinol + NAD+ (R02964, EC 1.6.5.2). Catalysed by NAD(P)H dehydrogenase (quinone): NELON_09350.
- NAD+ => NADP+. ATP + NAD+ <=> ADP + NADP+ (R00104, EC 2.7.1.23). Catalysed by NAD+ kinase: NELON_04720.
- Dihydrofolate <=> Folate. Dihydrofolate + NAD+ <=> Folate + NADH + H+ (R02235, EC 1.5.1.3). Catalysed by dihydrofolate reductase: NELON_06690.
- Folate => Tetrahydrofolate. Tetrahydrofolate + 2 NAD+ <=> Folate + 2 NADH + 2 H+ (R00937, EC 1.5.1.3). Catalysed by dihydrofolate reductase: NELON_06690.
- Tetrahydrofolate <=> THF-L-glutamate. ATP + Tetrahydrofolate + L-Glutamate <=> ADP + Orthophosphate + THF-L-glutamate (R00942, EC 6.3.2.17). Catalysed by dihydrofolate synthase / folylpolyglutamate synthase: NELON_04335.
- Folate => Tetrahydrofolate. Tetrahydrofolate + 2 NADP+ <=> Folate + 2 NADPH + 2 H+ (R00940, EC 1.5.1.3). Catalysed by dihydrofolate reductase: NELON_06690.
- Dihydrofolate <=> Folate. Dihydrofolate + NADP+ <=> Folate + NADPH + H+ (R02236, EC 1.5.1.3). Catalysed by dihydrofolate reductase: NELON_06690.
- 4-Amino-5-hydroxymethyl-2-methylpyrimidine => 4-Amino-2-methyl-5-(phosphooxymethyl)pyrimidine. ATP + 4-Amino-5-hydroxymethyl-2-methylpyrimidine <=> ADP + 4-Amino-2-methyl-5-(phosphooxymethyl)pyrimidine (R03471, EC 2.7.1.49). Catalysed by hydroxymethylpyrimidine/phosphomethylpyrimidine kinase: NELON_03730.
- Enzyme N6-(dihydrolipoyl)lysine <=> Enzyme N6-(lipoyl)lysine. Enzyme N6-(dihydrolipoyl)lysine + NAD+ <=> Enzyme N6-(lipoyl)lysine + NADH + H+ (R07618, EC 1.8.1.4). Catalysed by dihydrolipoyl dehydrogenase: NELON_03260, NELON_06435, NELON_09510.
- L-Methionine => S-Adenosyl-L-methionine. Orthophosphate + Diphosphate + S-Adenosyl-L-methionine <=> ATP + L-Methionine + H2O (R00177, EC 2.5.1.6). Catalysed by S-adenosylmethionine synthetase: NELON_11270.
- Nicotinamide => Nicotinate. Nicotinamide + H2O <=> Nicotinate + Ammonia (R01268, EC 3.5.1.19). Catalysed by nicotinamidase/pyrazinamidase: NELON_00910.
- Nicotinate => Nicotinate D-ribonucleotide. Nicotinate D-ribonucleotide + Diphosphate + ADP + Orthophosphate <=> Nicotinate + 5-Phospho-alpha-D-ribose 1-diphosphate + ATP + H2O + H+ (R01724, EC 6.3.4.21). Catalysed by nicotinate phosphoribosyltransferase: NELON_08715.
- L-Cysteine => [Enzyme]-S-sulfanylcysteine. [Enzyme]-cysteine + L-Cysteine <=> [Enzyme]-S-sulfanylcysteine + L-Alanine (R07460, EC 2.8.1.7). Catalysed by cysteine desulfurase: NELON_06030.
- 7,8-Dihydrobiopterin => Tetrahydrobiopterin. Tetrahydrobiopterin + NADP+ <=> 7,8-Dihydrobiopterin + NADPH + H+ (R11765, EC 1.5.1.3). Catalysed by dihydrofolate reductase: NELON_06690.
- THF-polyglutamate <=> THF-polyglutamate. ATP + THF-polyglutamate(n) + L-Glutamate <=> ADP + Orthophosphate + THF-polyglutamate(n+1) (R04241, EC 6.3.2.17). Catalysed by dihydrofolate synthase / folylpolyglutamate synthase: NELON_04335.

Other genes on the map:
- NELON_11195: Sterol-binding domain protein [K24843]

Modules complete in this genome:
- Tetrahydrofolate biosynthesis, GTP => THF (M00126)
- Adenine ribonucleotide biosynthesis, IMP => ADP,ATP (M00049)
- De novo pyrimidine biosynthesis, glutamine (+ PRPP) => UMP (M00051)
- Pyrimidine ribonucleotide biosynthesis, UMP => UDP/UTP,CDP/CTP (M00052)
- C1-unit interconversion, prokaryotes (M00140)
- NAD biosynthesis, aspartate => quinolinate => NAD (M00115)
- Glutathione biosynthesis, glutamate => glutathione (M00118)
- Coenzyme A biosynthesis, pantothenate => CoA (M00120)
- Heme biosynthesis, plants and bacteria, glutamate => heme (M00121)
- Pimeloyl-ACP biosynthesis, BioC-BioH pathway, malonyl-ACP => pimeloyl-ACP (M00572)
- Siroheme biosynthesis, glutamyl-tRNA => siroheme (M00846)
- Lipoic acid biosynthesis, plants and bacteria, octanoyl-ACP => dihydrolipoyl-E2/H (M00881)
- Ubiquinone biosynthesis, O2-independent, prokaryotes, chorismate (+ polyprenyl-PP) => ubiquinol (M00989)
